Arginine and proline metabolism in Lactiplantibacillus plantarum
Subsystem of Lactobacillus plantarum strain DSM 13273 (Tjmoutinho/Lactobacillus), a genome-scale metabolic model of Lactiplantibacillus plantarum. It holds 21 reactions and 18 genes.
The model file names no subsystems; reactions are grouped by the subsystem or pathway that their identifiers have in BiGG, VMH, KEGG or MetaCyc, so a group may be only a fragment of its pathway.

- H2O + H+ + Creatinine <-> NH3 + N-Methylhydantoin in the cytosol. Creatinine iminohydrolase (EC 3.5.4.1, 3.5.4.21), encoded by 1590_._166_._peg_._446.
- NH3 + 2,5-Dioxopentanoate -> H2O + H+ + 1-Pyrroline-4-hydroxy-2-carboxylate in the cytosol. 1-Pyrroline-4-hydroxy-2-carboxylate aminohydrolase (decyclizing) (EC 3.5.4.22), encoded by 1590_._166_._peg_._448.
- H2O + NADP + gamma-glutamyl-gamma-butyraldehyde -> NADPH + 2 H+ + gamma-Glutamyl-GABA in the cytosol. gamma-glutamyl-gamma aminobutyric acid dehydrogenase (EC 1.2.1.-), encoded by 1590_._166_._peg_._2627.
- 2-Oxoglutarate + N-Acetylornithine <-> L-Glutamate + 2-Acetamido-5-oxopentanoate in the cytosol. N2-Acetyl-L-ornithine:2-oxoglutarate aminotransferase (EC 2.6.1.11), encoded by 1590_._166_._peg_._2849.
- ATP + L-Glutamate <-> ADP + L-Glutamyl 5-phosphate in the cytosol. ATP:L-glutamate 5-phosphotransferase (EC 2.7.2.11), encoded by 1590_._166_._peg_._202.
- NADPH + H+ + L-Glutamyl 5-phosphate -> NADP + Phosphate + L-Glutamate5-semialdehyde in the cytosol. L-glutamate-5-semialdehyde:NADP+ 5-oxidoreductase (phosphorylating) (EC 1.2.1.41), encoded by 1590_._166_._peg_._201.
- L-Glutamate5-semialdehyde -> H2O + H+ + 1-Pyrroline-5-carboxylate in the cytosol. L-glutamate 5-semialdehyde dehydratase (spontaneous), no gene assigned.
- NADP + L-Proline <-> NADPH + 2 H+ + 1-Pyrroline-5-carboxylate in the cytosol. L-Proline:NADP+ 5-oxidoreductase (EC 1.5.1.2), encoded by 1590_._166_._peg_._688.
- NAD + L-Proline <-> NADH + 2 H+ + 1-Pyrroline-5-carboxylate in the cytosol. L-Proline:NAD+ 5-oxidoreductase (EC 1.5.1.2), encoded by 1590_._166_._peg_._688.
- Acetyl-CoA + L-Glutamate -> CoA + H+ + N-Acetyl-L-glutamate in the cytosol. Acetyl-CoA:L-glutamate N-acetyltransferase (EC 2.3.1.1), encoded by 1590_._166_._peg_._2847.
- L-Glutamate + N-Acetylornithine <-> Ornithine + N-Acetyl-L-glutamate in the cytosol. N2-Acetyl-L-ornithine:L-glutamate N-acetyltransferase (EC 2.3.1.35), encoded by 1590_._166_._peg_._2847.
- Ornithine + H+ -> CO2 + Putrescine in the cytosol. L-ornithine carboxy-lyase (putrescine-forming) (EC 4.1.1.17), encoded by 1590_._166_._peg_._3130.
- L-Arginine + GABA <-> Ornithine + 4-Guanidinobutanoate in the cytosol. L-Arginine:4-aminobutanoate amidinotransferase (EC 2.1.4.1), encoded by 1590_._166_._peg_._1892 or 1590_._166_._peg_._2600.
- Ornithine + Carbamoylphosphate -> Phosphate + H+ + Citrulline in the cytosol. Carbamoyl-phosphate:L-ornithine carbamoyltransferase (EC 2.1.3.3), encoded by 1590_._166_._peg_._2850.
- ATP + N-Acetyl-L-glutamate <-> ADP + n-acetylglutamyl-phosphate in the cytosol. ATP:N-acetyl-L-glutamate 5-phosphotransferase (EC 2.7.2.8), encoded by 1590_._166_._peg_._2848 or 1590_._166_._peg_._2848.
- NADPH + H+ + n-acetylglutamyl-phosphate -> NADP + Phosphate + 2-Acetamido-5-oxopentanoate in the cytosol. N-acetyl-L-glutamate-5-semialdehyde:NADP+ 5-oxidoreductase (phosphrylating) (EC 1.2.1.38), encoded by 1590_._166_._peg_._2846.
- H2O + 4-Guanidinobutanamide -> NH3 + 4-Guanidinobutanoate in the cytosol. 4-Guanidinobutanamide amidohydrolase (EC 3.5.1.4), encoded by 1590_._166_._peg_._2771.
- Carbamoylphosphate + N-Acetylornithine -> Phosphate + H+ + N-Acetyl-L-citrulline in the cytosol. carbamoyl-phosphate:N2-acetyl-L-ornithine carbamoyltransferase (EC 2.1.3.9), encoded by 1590_._166_._peg_._1092 or 1590_._166_._peg_._1893.
- H2O + NADP + 4-Aminobutanal -> NADPH + 2 H+ + GABA in the cytosol. 4-Aminobutyraldehyde:NAD+ oxidoreductase (EC 1.2.1.3), encoded by 1590_._166_._peg_._176.
- H2O + NAD + 4-Aminobutanal -> NADH + 2 H+ + GABA in the cytosol. 4-aminobutanal:NAD+ 1-oxidoreductase (EC 1.2.1.-, 1.2.1.19, 1.2.1.3), encoded by 1590_._166_._peg_._176 or 1590_._166_._peg_._2627.
- H2O + NAD + gamma-glutamyl-gamma-butyraldehyde -> NADH + 2 H+ + gamma-Glutamyl-GABA in the cytosol. rxn05126 (EC 1.2.1.-), encoded by 1590_._166_._peg_._2627.

Genes: 1590_._166_._peg_._202, 1590_._166_._peg_._2847, 1590_._166_._peg_._446, 1590_._166_._peg_._3130, 1590_._166_._peg_._448, 1590_._166_._peg_._2627, 1590_._166_._peg_._2849, 1590_._166_._peg_._2771, 1590_._166_._peg_._2848, 1590_._166_._peg_._688, 1590_._166_._peg_._1092, 1590_._166_._peg_._1893, 1590_._166_._peg_._1892, 1590_._166_._peg_._2600, 1590_._166_._peg_._176, 1590_._166_._peg_._201, 1590_._166_._peg_._2846, 1590_._166_._peg_._2850